One subsystem of Path2Models BMID000000142381, a genome-scale metabolic model of Rhizobium tropici CIAT 899: 3 reactions and 5 genes.
The model assigns no subsystems; reactions are grouped by the KEGG pathway of their KEGG reaction, so a group may be only a fragment of its pathway. Arrows are two-way because the pipeline did not curate directions.

reaction | equation | compartment | EC | gene rule | PMID
D-alanine:D-alanine ligase (ADP-forming) | H(+) + D-alanyl-D-alanine + ADP + phosphate ⇌ 2 D-alanine zwitterion + ATP | intracellular | 6.3.2.4 | RTCIAT899_CH11335 or RTCIAT899_CH15900 | -
D-Alanine:2-oxoglutarate aminotransferase | pyruvate + D-glutamate ⇌ D-alanine zwitterion + 2-oxoglutarate | intracellular | 2.6.1.21 | RTCIAT899_CH08685 | -
alanine racemase | D-alanine zwitterion ⇌ L-alanine zwitterion | intracellular | 5.1.1.1 | RTCIAT899_CH06025 or RTCIAT899_PC06965 | -

Subsystem: D-Alanine metabolism